# Lysine degradation - Vibrio sp. J383
KEGG pathway viz00310
Organism: Vibrio sp. J383 (Prokaryotes > Bacteria > other Gammaproteobacteria > Vibrio)
Projected from a reference pathway through KEGG orthologs, so not all of it need apply to this organism.
Only part of this genome's gene assignments is listed here.
Class: Metabolism > Amino acid metabolism

Reactions:
  (S)-2-Hydroxyglutarate => 2-Oxoglutarate. (S)-2-Hydroxyglutarate + Quinone <=> 2-Oxoglutarate + Hydroquinone (R12217, EC 1.1.5.13). Catalysed by (S)-2-hydroxyglutarate dehydrogenase: lhgO (M4S28_18975).
  Crotonoyl-CoA => (S)-3-Hydroxybutanoyl-CoA. (S)-3-Hydroxybutanoyl-CoA <=> Crotonoyl-CoA + H2O (R03026, EC 4.2.1.17). Catalysed by 3-hydroxyacyl-CoA dehydrogenase / enoyl-CoA hydratase / 3-hydroxybutyryl-CoA epimerase: fadJ (M4S28_05540); 3-hydroxyacyl-CoA dehydrogenase / enoyl-CoA hydratase / 3-hydroxybutyryl-CoA epimerase / enoyl-CoA isomerase: fadB (M4S28_01440).
  (S)-3-Hydroxybutanoyl-CoA <=> Acetoacetyl-CoA. (S)-3-Hydroxybutanoyl-CoA + NAD+ <=> Acetoacetyl-CoA + NADH + H+ (R01975, EC 1.1.1.35). Catalysed by 3-hydroxyacyl-CoA dehydrogenase / enoyl-CoA hydratase / 3-hydroxybutyryl-CoA epimerase: fadJ; 3-hydroxyacyl-CoA dehydrogenase / enoyl-CoA hydratase / 3-hydroxybutyryl-CoA epimerase / enoyl-CoA isomerase: fadB.
  [Dihydrolipoyllysine-residue succinyltransferase] S-glutaryldihydrolipoyllysine => Glutaryl-CoA. Glutaryl-CoA + Enzyme N6-(dihydrolipoyl)lysine <=> CoA + [Dihydrolipoyllysine-residue succinyltransferase] S-glutaryldihydrolipoyllysine (R02571, EC 2.3.1.61). Catalysed by 2-oxoglutarate dehydrogenase E2 component (dihydrolipoamide succinyltransferase): odhB (M4S28_13070).
